A KEGG organism pathway
Organism: Wolbachia endosymbiont of Drosophila simulans wHa (Prokaryotes > Bacteria > Alphaproteobacteria > Wolbachia)
The steps and any description are KEGG's general ones. This genome's genes are matched to them by orthology.

[Reaction sequence 1]
1. Oxaloacetate + Acetyl-CoA => Citrate. Citrate + CoA <=> Acetyl-CoA + H2O + Oxaloacetate (R00351, EC 2.3.3.1). Catalysed by citrate synthase: gltA (wHa_09630).
2. Citrate => Isocitrate. Citrate <=> cis-Aconitate + H2O (R01325, EC 4.2.1.3). Catalysed by aconitate hydratase: wHa_01260. Then: Isocitrate <=> cis-Aconitate + H2O (R01900, EC 4.2.1.3). Catalysed by aconitate hydratase: wHa_01260. Alternatively: Citrate <=> Isocitrate (R01324, EC 4.2.1.3). Catalysed by aconitate hydratase: wHa_01260.
3. Isocitrate => 2-Oxoglutarate. Isocitrate + NADP+ <=> Oxalosuccinate + NADPH + H+ (R01899, EC 1.1.1.42). Catalysed by isocitrate dehydrogenase: wHa_06700. Then: Oxalosuccinate <=> 2-Oxoglutarate + CO2 (R00268, EC 1.1.1.42). Catalysed by isocitrate dehydrogenase: wHa_06700. Alternatively: Isocitrate + NADP+ <=> 2-Oxoglutarate + CO2 + NADPH + H+ (R00267, EC 1.1.1.42). Catalysed by isocitrate dehydrogenase: wHa_06700.

[Reaction sequence 2 (genes listed for only part of it)]
1. L-Aspartate => 4-Phospho-L-aspartate. ATP + L-Aspartate <=> ADP + 4-Phospho-L-aspartate (R00480, EC 2.7.2.4). Catalysed by aspartate kinase: lysC (wHa_08020).
2. 4-Phospho-L-aspartate => L-Aspartate 4-semialdehyde. L-Aspartate 4-semialdehyde + Orthophosphate + NADP+ <=> 4-Phospho-L-aspartate + NADPH + H+ (R02291, EC 1.2.1.11). Catalysed by aspartate-semialdehyde dehydrogenase: asd (wHa_07970).
3. L-Aspartate 4-semialdehyde => (2S,4S)-4-Hydroxy-2,3,4,5-tetrahydrodipicolinate. L-Aspartate 4-semialdehyde + Pyruvate <=> (2S,4S)-4-Hydroxy-2,3,4,5-tetrahydrodipicolinate + H2O (R10147, EC 4.3.3.7). Catalysed by 4-hydroxy-tetrahydrodipicolinate synthase: wHa_06590.
4. (2S,4S)-4-Hydroxy-2,3,4,5-tetrahydrodipicolinate => 2,3,4,5-Tetrahydrodipicolinate. 2,3,4,5-Tetrahydrodipicolinate + NAD+ + H2O <=> (2S,4S)-4-Hydroxy-2,3,4,5-tetrahydrodipicolinate + NADH + H+ (R04198, EC 1.17.1.8). Catalysed by 4-hydroxy-tetrahydrodipicolinate reductase: dapB (wHa_04780). Alternatively: 2,3,4,5-Tetrahydrodipicolinate + NADP+ + H2O <=> (2S,4S)-4-Hydroxy-2,3,4,5-tetrahydrodipicolinate + NADPH + H+ (R04199, EC 1.17.1.8). Catalysed by 4-hydroxy-tetrahydrodipicolinate reductase: dapB.
5. 2,3,4,5-Tetrahydrodipicolinate => N-Succinyl-2-L-amino-6-oxoheptanedioate. Succinyl-CoA + 2,3,4,5-Tetrahydrodipicolinate + H2O <=> CoA + N-Succinyl-2-L-amino-6-oxoheptanedioate (R04365, EC 2.3.1.117). Catalysed by 2,3,4,5-tetrahydropyridine-2,6-dicarboxylate N-succinyltransferase: dapD (wHa_06050).
6. N-Succinyl-2-L-amino-6-oxoheptanedioate => N-Succinyl-LL-2,6-diaminoheptanedioate. N-Succinyl-LL-2,6-diaminoheptanedioate + 2-Oxoglutarate <=> N-Succinyl-2-L-amino-6-oxoheptanedioate + L-Glutamate (R04475, EC 2.6.1.17). Catalysed by acetylornithine/N-succinyldiaminopimelate aminotransferase: argD (wHa_04480), wHa_10680.
7. N-Succinyl-LL-2,6-diaminoheptanedioate => LL-2,6-Diaminoheptanedioate. N-Succinyl-LL-2,6-diaminoheptanedioate + H2O <=> Succinate + LL-2,6-Diaminoheptanedioate (R02734, EC 3.5.1.18). Catalysed by succinyl-diaminopimelate desuccinylase: dapE (wHa_06680).
8. LL-2,6-Diaminoheptanedioate <=> meso-2,6-Diaminoheptanedioate (R02735, EC 5.1.1.7). Catalysed by diaminopimelate epimerase: dapF (wHa_10090).
9. meso-2,6-Diaminoheptanedioate => L-Lysine. Reaction R00451. No gene is listed for this step.

[Reaction sequence 3 (genes listed for only part of it)]
1. Glycerone phosphate <=> D-Glyceraldehyde 3-phosphate. D-Glyceraldehyde 3-phosphate <=> Glycerone phosphate (R01015, EC 5.3.1.1). Catalysed by triosephosphate isomerase (TIM): tpiA (wHa_01370).
2. D-Glyceraldehyde 3-phosphate <=> 3-Phospho-D-glyceroyl phosphate. D-Glyceraldehyde 3-phosphate + Orthophosphate + NAD+ <=> 3-Phospho-D-glyceroyl phosphate + NADH + H+ (R01061, EC 1.2.1.12). Catalysed by glyceraldehyde 3-phosphate dehydrogenase (phosphorylating): gap (wHa_03270).
3. 3-Phospho-D-glyceroyl phosphate <=> 3-Phospho-D-glycerate. ATP + 3-Phospho-D-glycerate <=> ADP + 3-Phospho-D-glyceroyl phosphate (R01512, EC 2.7.2.3). Catalysed by phosphoglycerate kinase: pgk (wHa_09740).
4. 3-Phospho-D-glycerate <=> 2-Phospho-D-glycerate. 2-Phospho-D-glycerate <=> 3-Phospho-D-glycerate (R01518, EC 5.4.2.12). Catalysed by 2,3-bisphosphoglycerate-independent phosphoglycerate mutase: pgm (wHa_07490).
5. 2-Phospho-D-glycerate <=> Phosphoenolpyruvate. 2-Phospho-D-glycerate <=> Phosphoenolpyruvate + H2O (R00658, EC 4.2.1.11). Catalysed by enolase 1/2/3: eno (wHa_02860).
6. Phosphoenolpyruvate => Pyruvate. Reaction R00200. No gene is listed for this step.

[Reaction sequence 4 (genes listed for only part of it)]
1. D-Fructose 6-phosphate + D-Glyceraldehyde 3-phosphate <=> D-Erythrose 4-phosphate + D-Xylulose 5-phosphate (R01067, EC 2.2.1.1). Catalysed by transketolase: tkt (wHa_04640).
2. D-Erythrose 4-phosphate + D-Fructose 6-phosphate <=> Sedoheptulose 7-phosphate + D-Glyceraldehyde 3-phosphate. Sedoheptulose 7-phosphate + D-Glyceraldehyde 3-phosphate <=> D-Erythrose 4-phosphate + D-Fructose 6-phosphate (R08575, EC 2.2.1.2). Catalysed by transaldolase: wHa_04370.
3. Sedoheptulose 7-phosphate + D-Glyceraldehyde 3-phosphate <=> D-Ribose 5-phosphate + D-Xylulose 5-phosphate (R01641, EC 2.2.1.1). Catalysed by transketolase: tkt.
4. D-Xylulose 5-phosphate <=> D-Ribulose 5-phosphate. D-Ribulose 5-phosphate <=> D-Xylulose 5-phosphate (R01529, EC 5.1.3.1). Catalysed by ribulose-phosphate 3-epimerase: rpe (wHa_06030).
5. D-Ribulose 5-phosphate <=> D-Ribose 5-phosphate. Reaction R01056. No gene is listed for this step.

[Further reactions]
  L-Cystathionine => L-Homocysteine. L-Cystathionine + H2O <=> L-Homocysteine + Ammonia + Pyruvate (R01286, EC 4.4.1.13). Catalysed by cysteine-S-conjugate beta-lyase: metC (wHa_07780).
  N-Acetyl-L-glutamate => N-Acetyl-L-glutamate 5-phosphate. ATP + N-Acetyl-L-glutamate <=> ADP + N-Acetyl-L-glutamate 5-phosphate (R02649, EC 2.7.2.8). Catalysed by acetylglutamate kinase: argB (wHa_01680).
  N-Acetyl-L-glutamate 5-semialdehyde => N-Acetylornithine. N-Acetylornithine + 2-Oxoglutarate <=> N-Acetyl-L-glutamate 5-semialdehyde + L-Glutamate (R02283, EC 2.6.1.11). Catalysed by acetylornithine/N-succinyldiaminopimelate aminotransferase: argD, wHa_10680.
  L-Methionine => S-Adenosyl-L-methionine. Orthophosphate + Diphosphate + S-Adenosyl-L-methionine <=> ATP + L-Methionine + H2O (R00177, EC 2.5.1.6). Catalysed by S-adenosylmethionine synthetase: wHa_00560.
  D-Fructose 1,6-bisphosphate <=> D-Glyceraldehyde 3-phosphate. D-Fructose 1,6-bisphosphate <=> Glycerone phosphate + D-Glyceraldehyde 3-phosphate (R01068, EC 4.1.2.13). Catalysed by fructose-bisphosphate aldolase, class I: fba (wHa_10320).
  Phenylpyruvate => L-Phenylalanine. L-Phenylalanine + 2-Oxoglutarate <=> Phenylpyruvate + L-Glutamate (R00694, EC 2.6.1.1). Catalysed by aspartate aminotransferase: aspC (wHa_08620).
  3-(4-Hydroxyphenyl)pyruvate => L-Tyrosine. L-Tyrosine + 2-Oxoglutarate <=> 3-(4-Hydroxyphenyl)pyruvate + L-Glutamate (R00734, EC 2.6.1.1). Catalysed by aspartate aminotransferase: aspC.
  D-Ribose 5-phosphate => 5-Phospho-alpha-D-ribose 1-diphosphate. ATP + D-Ribose 5-phosphate <=> AMP + 5-Phospho-alpha-D-ribose 1-diphosphate (R01049, EC 2.7.6.1). Catalysed by ribose-phosphate pyrophosphokinase: prsA (wHa_00280).
  L-Aspartate <=> Oxaloacetate. L-Aspartate + 2-Oxoglutarate <=> Oxaloacetate + L-Glutamate (R00355, EC 2.6.1.1). Catalysed by aspartate aminotransferase: aspC.
  L-Glutamate => L-Glutamine. ATP + L-Glutamate + Ammonia <=> ADP + Orthophosphate + L-Glutamine (R00253, EC 6.3.1.2). Catalysed by glutamine synthetase: glnA (wHa_11030).
  L-Threonine <=> Glycine. L-Threonine <=> Glycine + Acetaldehyde (R00751, EC 4.1.2.48). Catalysed by threonine aldolase: wHa_02090, wHa_02100.
  Glycine <=> L-Serine. 5,10-Methylenetetrahydrofolate + Glycine + H2O <=> Tetrahydrofolate + L-Serine (R00945, EC 2.1.2.1). Catalysed by glycine hydroxymethyltransferase: glyA (wHa_08660).

This pathway is Biosynthesis of amino acids - Wolbachia endosymbiont of Drosophila simulans wHa.
KEGG pathway wen01230
Class: Pathway map

[Modules complete in this genome]
  Citrate cycle, first carbon oxidation, oxaloacetate => 2-oxoglutarate (M00010)
  PRPP biosynthesis, ribose-5P => PRPP (M00005)
